cleanWorkspace (franciscozorrilla/Chalmers-iGEM2018): Ascorbate and aldarate metabolism
Organism: an organism or community that the file does not name
15 reactions and 9 genes.

1. HMR_6405, EC 3.1.1.13
   H2O + lipoyllysine <-> lipoic acid + lysine  (system)
   Genes: LIPA or CEL

2. HMR_6394, EC 1.8.5.-
   ascorbate + lipoic acid <-> dehydroascorbic acid + dihydrolipoate  (system)

3. HMR_6393
   dehydroascorbic acid + H2O <-> hydroxide + monodehydroascorbate  (system)

4. HMR_6396
   dehydroascorbic acid + H+ + NADPH -> ascorbate + NADP+  (system)
   Genes: GLRX2 or GLRX

5. HMR_8619
   ascorbate + 2 H+ + 2 O2- -> dehydroascorbic acid + 2 H2O2  (system)

6. HMR_8620
   dehydroascorbic acid + 2 GSH -> ascorbate + GSSG  (system)

7. HMR_8621
   dehydroascorbic acid + H2O -> 2,3-diketo-L-gulonate  (system)

8. HMR_8622
   2,3-diketo-L-gulonate + H2O -> CO2 + L-lyxonate  (system)

9. HMR_8623
   2,3-diketo-L-gulonate + H2O -> CO2 + L-xylonate  (system)

10. HMR_8624
   2,3-diketo-L-gulonate + H2O2 -> oxalate + threonate  (system)

11. HMR_8625
   2,3-diketo-L-gulonate + H2O -> L-erythrulose + oxalate  (system)

12. HMR_8345
   D-glucurono-6,3-lactone + H2O <-> glucuronate  (system)

13. HMR_8348
   D-glucurono-6,3-lactone + H+ + NADPH <-> L-gulono-1,4-lactone + NADP+  (system)

14. HMR_8346
   H2O + L-gulono-1,4-lactone <-> L-gulonate  (system)

15. HMR_8349, EC 1.2.1.3
   D-glucurono-6,3-lactone + 2 H2O + NAD+ -> D-glucarate + H+ + NADH  (system)
   Genes: ALDH3A2 or ALDH2 or ALDH1B1 or ALDH9A1 or ALDH7A1

Genes: GLRX2, GLRX, LIPA, CEL, ALDH3A2, ALDH2, ALDH1B1, ALDH9A1, ALDH7A1